Pathway: Lipopolysaccharide biosynthesis - Escherichia coli O6:K2:H1 CFT073 (UPEC)
KEGG pathway ecc00540
Organism: Escherichia coli O6:K2:H1 CFT073 (UPEC) (Prokaryotes > Bacteria > Enterobacteria > Escherichia)
Derived from the reference map by orthology, which does not show that the pathway is active here.
Class: Metabolism > Glycan biosynthesis and metabolism

Lipopolysaccharide (LPS) is the major component of the outer membrane of Gram-negative bacteria consisting of three domains: a hydrophobic anchor called lipid A, a non-repeating core oligosaccharide (OS) and a repetitive glycan polymer called O-antigen or O-polysaccharide (O-PS). The enzymes for the biosynthesis of lipid A are well conserved among Gram-negative bacterial species. The core OS connecting lipid A with O-antigen is divided into inner and outer parts. Five core types, K-12 and R1-R4, are identified in Escherichia coli, with the common inner part composed of Kdo (ketodeoxyoctulosonic acid) and Hep (heptose) residues and the outer part made of various sugar residues. O-antigen is the most variable part used for serotyping of pathogenic Escherichia coli, where about 170 types are known. All three domains are involved in toxicity, pathogenicity, antimicrobial resistance and other activities.

[KDO2-lipid A biosynthesis, Raetz pathway, LpxL-LpxM type (module M00060, partly present)]
1) UDP-N-acetyl-alpha-D-glucosamine => UDP-3-O-(3-hydroxytetradecanoyl)-N-acetylglucosamine. (3R)-3-Hydroxytetradecanoyl-[acyl-carrier protein] + UDP-N-acetyl-alpha-D-glucosamine <=> Acyl-carrier protein + UDP-3-O-(3-hydroxytetradecanoyl)-N-acetylglucosamine (R04567, EC 2.3.1.129). Catalysed by UDP-N-acetylglucosamine acyltransferase: lpxA (c0218).
2) UDP-3-O-(3-hydroxytetradecanoyl)-N-acetylglucosamine => UDP-3-O-(3-hydroxytetradecanoyl)-D-glucosamine. UDP-3-O-(3-hydroxytetradecanoyl)-N-acetylglucosamine + H2O <=> UDP-3-O-(3-hydroxytetradecanoyl)-D-glucosamine + Acetate (R04587, EC 3.5.1.108). Catalysed by UDP-3-O-[3-hydroxymyristoyl] N-acetylglucosamine deacetylase: lpxC (c0114).
3) UDP-3-O-(3-hydroxytetradecanoyl)-D-glucosamine => UDP-2,3-bis(3-hydroxytetradecanoyl)glucosamine. UDP-3-O-(3-hydroxytetradecanoyl)-D-glucosamine + (3R)-3-Hydroxytetradecanoyl-[acyl-carrier protein] <=> UDP-2,3-bis(3-hydroxytetradecanoyl)glucosamine + Acyl-carrier protein (R04550, EC 2.3.1.191). Catalysed by UDP-3-O-[3-hydroxymyristoyl] glucosamine N-acyltransferase: lpxD (c0216).
4) UDP-2,3-bis(3-hydroxytetradecanoyl)glucosamine => Lipid X. UDP-2,3-bis(3-hydroxytetradecanoyl)glucosamine + H2O <=> UMP + Lipid X (R04549, EC 3.6.1.54). Catalysed by UDP-2,3-diacylglucosamine hydrolase: ybbF (c0639).
5) UDP-2,3-bis(3-hydroxytetradecanoyl)glucosamine + Lipid X => Lipid A disaccharide. UDP-2,3-bis(3-hydroxytetradecanoyl)glucosamine + Lipid X <=> UDP + Lipid A disaccharide (R04606, EC 2.4.1.182). Catalysed by lipid-A-disaccharide synthase: lpxB (c0219).
6) Lipid A disaccharide => 2,3,2'3'-Tetrakis(3-hydroxytetradecanoyl)-D-glucosaminyl-1,6-beta-D-glucosamine 1,4'-bisphosphate. Reaction R04657. No gene is listed for this step.
7) 2,3,2'3'-Tetrakis(3-hydroxytetradecanoyl)-D-glucosaminyl-1,6-beta-D-glucosamine 1,4'-bisphosphate => 3-Deoxy-D-manno-octulosonyl-lipid IV(A). 2,3,2'3'-Tetrakis(3-hydroxytetradecanoyl)-D-glucosaminyl-1,6-beta-D-glucosamine 1,4'-bisphosphate + CMP-3-deoxy-D-manno-octulosonate <=> 3-Deoxy-D-manno-octulosonyl-lipid IV(A) + CMP (R04658, EC 2.4.99.12). Catalysed by 3-deoxy-D-manno-octulosonic-acid transferase: kdtA (c4457).
8) 3-Deoxy-D-manno-octulosonyl-lipid IV(A) => KDO2-lipid IVA. 3-Deoxy-D-manno-octulosonyl-lipid IV(A) + CMP-3-deoxy-D-manno-octulosonate <=> KDO2-lipid IVA + CMP (R05074, EC 2.4.99.13). Catalysed by 3-deoxy-D-manno-octulosonic-acid transferase: kdtA.
9) KDO2-lipid IVA => Lauroyl-KDO2-lipid IV(A). Dodecanoyl-[acyl-carrier protein] + KDO2-lipid IVA <=> Lauroyl-KDO2-lipid IV(A) + Acyl-carrier protein (R05146, EC 2.3.1.241). Catalysed by Kdo2-lipid IVA lauroyltransferase/acyltransferase: htrB (c1320).
10) Lauroyl-KDO2-lipid IV(A) => KDO2-lipid A. Tetradecanoyl-[acp] + Lauroyl-KDO2-lipid IV(A) <=> KDO2-lipid A + Acyl-carrier protein (R05075, EC 2.3.1.243). Catalysed by lauroyl-Kdo2-lipid IVA myristoyltransferase: msbB (c2269).

[Further reactions]
- 1-Dephospho-KDO2-lipid A => 1-PEtN-KDO2-lipid A. Phosphatidylethanolamine + 1-Dephospho-KDO2-lipid A <=> Diacylglycerol + 1-PEtN-KDO2-lipid A (R12202, EC 2.7.8.43). Catalysed by lipid A ethanolaminephosphotransferase: yjdB (c5119).
- Undecaprenyl phosphate alpha-L-Ara4N + 2,3,2'3'-Tetrakis(3-hydroxytetradecanoyl)-D-glucosaminyl-1,6-beta-D-glucosamine 1,4'-bisphosphate => Lipid IIA. Undecaprenyl phosphate alpha-L-Ara4N + 2,3,2'3'-Tetrakis(3-hydroxytetradecanoyl)-D-glucosaminyl-1,6-beta-D-glucosamine 1,4'-bisphosphate <=> Lipid IIA + di-trans,poly-cis-Undecaprenyl phosphate (R09773, EC 2.4.2.43). Catalysed by 4-amino-4-deoxy-L-arabinose transferase: yfbI (c2799).
- Lipid IIA => Lipid IIB. Palmitoylphosphatidylcholine + Lipid IIA <=> 2-Acyl-sn-glycero-3-phosphocholine + Lipid IIB (R12206, EC 2.3.1.251). Catalysed by lipid IVA palmitoyltransferase: crcA (c0713).
- 2,3,2'3'-Tetrakis(3-hydroxytetradecanoyl)-D-glucosaminyl-1,6-beta-D-glucosamine 1,4'-bisphosphate => Lipid IVB. Palmitoylphosphatidylcholine + 2,3,2'3'-Tetrakis(3-hydroxytetradecanoyl)-D-glucosaminyl-1,6-beta-D-glucosamine 1,4'-bisphosphate <=> 2-Acyl-sn-glycero-3-phosphocholine + Lipid IVB (R12187, EC 2.3.1.251). Catalysed by lipid IVA palmitoyltransferase: crcA.
- Undecaprenyl phosphate alpha-L-Ara4N + Lipid IVB => Lipid IIB. Undecaprenyl phosphate alpha-L-Ara4N + Lipid IVB <=> Lipid IIB + di-trans,poly-cis-Undecaprenyl phosphate (R12207, EC 2.4.2.43). Catalysed by 4-amino-4-deoxy-L-arabinose transferase: yfbI.
- Deacyl-lipid IVA => Deacyl-lipid IVB. Palmitoylphosphatidylcholine + Deacyl-lipid IVA <=> 2-Acyl-sn-glycero-3-phosphocholine + Deacyl-lipid IVB (R12200, EC 2.3.1.251). Catalysed by lipid IVA palmitoyltransferase: crcA.
- KDO2-lipid IVA => (9Z)-Hexadec-9-enoyl-KDO2-lipid IV(A). Hexadecenoyl-[acyl-carrier protein] + KDO2-lipid IVA <=> (9Z)-Hexadec-9-enoyl-KDO2-lipid IV(A) + Acyl-carrier protein (R10906, EC 2.3.1.242). Catalysed by KDO2-lipid IV(A) palmitoleoyltransferase: ddg (c2915).
- (9Z)-Hexadec-9-enoyl-KDO2-lipid IV(A) => Palmitoleoyl-myristoyl-KDO2-lipid A. Tetradecanoyl-[acp] + (9Z)-Hexadec-9-enoyl-KDO2-lipid IV(A) <=> Palmitoleoyl-myristoyl-KDO2-lipid A + Acyl-carrier protein (R12197, EC 2.3.1.243). Catalysed by lauroyl-Kdo2-lipid IVA myristoyltransferase: msbB.
- Undecaprenyl phosphate alpha-L-Ara4N + KDO2-lipid A => alpha-Kdo-(2->4)-alpha-Kdo-(2->6)-[4-P-L-Ara4N]-lipid A. KDO2-lipid A + Undecaprenyl phosphate alpha-L-Ara4N <=> alpha-Kdo-(2->4)-alpha-Kdo-(2->6)-[4-P-L-Ara4N]-lipid A + di-trans,poly-cis-Undecaprenyl phosphate (R09781, EC 2.4.2.43). Catalysed by 4-amino-4-deoxy-L-arabinose transferase: yfbI.
- KDO2-lipid A => KDO2-lipid A 1-diphosphate. di-trans,poly-cis-Undecaprenyl diphosphate + KDO2-lipid A <=> di-trans,poly-cis-Undecaprenyl phosphate + KDO2-lipid A 1-diphosphate (R11186, EC 2.7.4.29). Catalysed by Kdo2-lipid A phosphotransferase: yeiU (c2711).
- KDO2-lipid A => PEtN-KDO2-lipid A. Phosphatidylethanolamine + KDO2-lipid A <=> 1,2-Diacyl-sn-glycerol + PEtN-KDO2-lipid A (R11204, EC 2.7.8.42). Catalysed by KDO II ethanolaminephosphotransferase: yhjW (c4364).
- KDO2-lipid A => KDO2-lipid A 1-(2-aminoethyl diphosphate). Phosphatidylethanolamine + KDO2-lipid A <=> Diacylglycerol + KDO2-lipid A 1-(2-aminoethyl diphosphate) (R11555, EC 2.7.8.43). Catalysed by lipid A ethanolaminephosphotransferase: yjdB.
- KDO2-lipid A 1-(2-aminoethyl diphosphate) => KDO2-lipid A 1,4'-bis(2-aminoethyl diphosphate). Phosphatidylethanolamine + KDO2-lipid A 1-(2-aminoethyl diphosphate) <=> Diacylglycerol + KDO2-lipid A 1,4'-bis(2-aminoethyl diphosphate) (R11557, EC 2.7.8.43). Catalysed by lipid A ethanolaminephosphotransferase: yjdB.
- KDO2-lipid A => C16-KDO2-lipid A. Palmitoylphosphatidylcholine + KDO2-lipid A <=> 2-Acyl-sn-glycero-3-phosphocholine + C16-KDO2-lipid A (R12211, EC 2.3.1.251). Catalysed by lipid IVA palmitoyltransferase: crcA.
- Octadecanoyl-[acyl-carrier protein] + H. pylori KDO2-lipid IVA <=> Stearoyl-KDO2-lipid IVA + Acyl-carrier protein (R12193, EC 2.3.1.-). Catalysed by Kdo2-lipid IVA lauroyltransferase/acyltransferase: htrB.
- 3-Deoxy-D-manno-octulosonyl-lipid IV(A) + CMP-3-deoxy-D-manno-octulosonate <=> Di[3-deoxy-D-manno-octulosonyl]-lipid IV(A) + CMP (R06285, EC 2.4.99.13). Catalysed by 3-deoxy-D-manno-octulosonic-acid transferase: kdtA.

[Other genes on the map]
- rfaC (c4447): Lipopolysaccharide heptosyltransferase-1 [K02841; EC 2.4.99.23]
- rfaF (c4446): ADP-heptose--LPS heptosyltransferase II [K02843; EC 2.4.99.24]
- rfaP (c4454): Lipopolysaccharide core biosynthesis protein rfaP [K02848; EC 2.7.1.235]
- yijP (c4914): Protein yijP [K19353; EC 2.7.8.-]
- rfaQ (c4456): Lipopolysaccharide core biosynthesis glycosyl transferase rfaQ [K02849; EC 2.4.99.25]
- yibD (c4441): Putative glycosyl transferase yibD [K19354; EC 2.4.1.-]
- rfaY (c4451): Lipopolysaccharide core biosynthesis protein rfaY [K02850; EC 2.7.1.-]
- rfaG (c4455): Lipopolysaccharide core biosynthesis protein rfaG [K02844; EC 2.4.1.-]
- rfaI (c4453): Lipopolysaccharide 1,3-galactosyltransferase [K03275; EC 2.4.1.-]
- waaV (c4449): Putative beta1,3-glucosyltransferase [K12983; EC 2.4.1.-]
- rfaJ (c4452): Lipopolysaccharide 1,2-glucosyltransferase [K03276; EC 2.4.1.-]
- waaW (c4450): UDP-galactose:(galactosyl) LPS alpha1,2-galactosyltransferase [K12985; EC 2.4.1.-]
- waaL (c4448): Lipid A-core, surface polymer ligase [K02847; EC 2.4.99.26]

[Compounds on the reference map, across all species]
UDP-N-acetyl-alpha-D-glucosamine; Acyl-carrier protein; 3-Deoxy-D-manno-octulosonate; Octadecanoyl-[acyl-carrier protein]; CMP-3-deoxy-D-manno-octulosonate; UDP-2,3-bis(3-hydroxytetradecanoyl)glucosamine; UDP-3-O-(3-hydroxytetradecanoyl)-N-acetylglucosamine; Lipid X; 2,3,2'3'-Tetrakis(3-hydroxytetradecanoyl)-D-glucosaminyl-1,6-beta-D-glucosamine 1,4'-bisphosphate; Lipid A disaccharide; Dodecanoyl-[acyl-carrier protein]; Tetradecanoyl-[acp]; UDP-3-O-(3-hydroxytetradecanoyl)-D-glucosamine; 3-Deoxy-D-manno-octulosonyl-lipid IV(A); KDO2-lipid IVA; KDO2-lipid A; Lauroyl-KDO2-lipid IV(A); ADP-L-glycero-beta-D-manno-heptose; Undecaprenyl phosphate alpha-L-Ara4N; 4-O-Phospho-alpha-Kdo-(2->6)-lipid IVA; Lipid IIA; alpha-Kdo-(2->4)-alpha-Kdo-(2->6)-[4-P-L-Ara4N]-lipid A; (9Z)-Hexadec-9-enoyl-KDO2-lipid IV(A); KDO2-lipid A 1-diphosphate; PEtN-KDO2-lipid A; KDO2-lipid A 1-(2-aminoethyl diphosphate); KDO2-lipid A 1,4'-bis(2-aminoethyl diphosphate); Lipid IVB; Deacyl-lipid IVB; Deacyl-lipid IVA; H. pylori KDO2-lipid A; Palmitoleoyl-myristoyl-KDO2-lipid A; 3'-O-Deacylated KDO2-lipid A; C16-KDO2-lipid A; 1-Dephospho-KDO2-lipid A; 1-PEtN-KDO2-lipid A; 1-PEtN-KDO-lipid A; 4'-Dephosphorylated 1-PEtN-KDO-lipid A; H. pylori KDO-lipid A; Stearoyl-KDO2-lipid IVA; Lipid IIB; (S)-2-Hydroxymyristate-modified lipid A; H. pylori KDO2-lipid IVA

[Related pathways]
- Amino sugar and nucleotide sugar metabolism; Biosynthesis of various nucleotide sugars
